KBase model GCF_000196035.1: Thiamine metabolism
Organism: Listeria monocytogenes EGD-e
7 reactions and 6 genes.
The model file names no subsystems; reactions are grouped by the subsystem or pathway that their identifiers have in BiGG, VMH, KEGG or MetaCyc, so a group may be only a fragment of its pathway.

1. ATP:thiamine diphosphotransferase (rxn00440_c0), EC 2.7.6.2
   ATP + Thiamin ⇌ AMP + TPP + H+  (cytosol)
   Genes: lmo1817

2. Thiamin hydrolase (rxn01537_c0), EC 3.5.99.2
   H2O + Thiamin ⇌ H+ + Toxopyrimidine + 4-Methyl-5--2-hydroxyethyl-thiazole  (cytosol)
   Genes: lmo0315

3. ATP:4-amino-5-hydroxymethyl-2-methylpyrimidine 5-phosphotransferase (rxn02484_c0), EC 2.7.1.49
   ATP + Toxopyrimidine ⇌ ADP + H+ + 4-Amino-5-phosphomethyl-2-methylpyrimidine  (cytosol)
   Genes: lmo0317

4. ATP:4-amino-2-methyl-5-phosphomethylpyrimidine phosphotransferase (rxn03108_c0), EC 2.7.4.7
   ATP + H+ + 4-Amino-5-phosphomethyl-2-methylpyrimidine ⇌ ADP + 4-Amino-2-methyl-5-diphosphomethylpyrimidine  (cytosol)
   Genes: lmo0317

5. 2-methyl-4-amino-5-hydroxymethylpyrimidine-diphosphate:4-methyl-5-(2-phosphoethyl)-thiazole 2-methyl-4-aminopyridine-5-methenyltransferase (rxn02305_c0), EC 2.5.1.3
   4-Methyl-5--2-phosphoethyl-thiazole + 4-Amino-2-methyl-5-diphosphomethylpyrimidine ⇌ PPi + Thiamine phosphate  (cytosol)
   Genes: thiE

6. ATP:4-methyl-5-(2-hydroxyethyl)-thiazole 2-phosphotransferase (rxn03075_c0), EC 2.7.1.50
   ATP + 4-Methyl-5--2-hydroxyethyl-thiazole ⇌ ADP + H+ + 4-Methyl-5--2-phosphoethyl-thiazole  (cytosol)
   Genes: lmo0316

7. 1-Deoxy-D-xylulose-5-phosphate pyruvate-lyase (carboxylating) (rxn03909_c0), EC 2.2.1.7
   Pyruvate + H+ + Glyceraldehyde3-phosphate → CO2 + 1-deoxy-D-xylulose5-phosphate  (cytosol)
   Genes: tktB